AGORA2 Staphylococcus aureus M0676: Citric acid cycle
Organism: Staphylococcus aureus M0676
21 reactions and 21 genes.

1. aconitase (half-reaction A, Citrate hydro-lyase) (ACONTa), EC 4.2.1.3
   Citrate <-> cis-Aconitate + H2O  (cytosol)
   Genes: unknown gene and U35_RS10325

2. aconitase (half-reaction B, Isocitrate hydro-lyase) (ACONTb), EC 4.2.1.3
   cis-Aconitate + H2O <-> Isocitrate  (cytosol)
   Genes: unknown gene and U35_RS10325

3. isocitrate dehydrogenase NAD irreversible (ICDHxi)
   Isocitrate + NAD+ -> 2-Oxoglutarate + CO2 + NADH  (cytosol)

4. 2-oxoglutarate synthase (rev) (OOR2r), EC 1.2.7.3
   CO2 + Reduced ferredoxin + Succinyl-CoA <-> 2-Oxoglutarate + CoA + Oxidized ferredoxin + H+  (cytosol)
   Genes: U35_RS10020 or U35_RS10025

5. 2-oxoglutarate dehydrogenase (r0163c), EC 1.2.4.2
   2-Oxoglutarate + H+ + Thiamine diphosphate -> 3-Carboxy-1-hydroxypropyl-ThPP + CO2  (cytosol)
   Genes: 1158691.3.1319_12.peg or 1158691.3.1320_11.peg

6. 3-Carboxy-1-hydroxypropyl-ThPP:lipoamide (3CARLPDH), EC 1.2.4.2
   3-Carboxy-1-hydroxypropyl-ThPP + lipoamide <-> S-Succinyldihydrolipoamide + Thiamine diphosphate  (cytosol)
   Genes: 1158691.3.1319_12.peg or 1158691.3.1320_11.peg

7. Isocitrate Dehydrogenase (NADP) (ICDHy), EC 1.1.1.42
   Isocitrate + NADP+ -> 2-Oxoglutarate + CO2 + NADPH  (cytosol)
   Genes: 1158691.3.1602_7.peg

8. Oxaloacetate synthase, reversible (OAASr), EC 2.3.3.1, 2.3.3.3, 4.1.3.7
   Citrate + CoA + H+ <-> Acetyl-CoA + H2O + Oxaloacetate  (cytosol)
   Genes: 1158691.3.1603.peg

9. Malate Dehydrogenase (MDH), EC 1.1.1.299, 1.1.1.37
   L-malate + NAD+ <-> H+ + NADH + Oxaloacetate  (cytosol)
   Genes: 1158691.3.187_38.peg

10. phosphoenolpyruvate carboxykinase (PPCK), EC 4.1.1.49
   ATP + Oxaloacetate -> ADP + CO2 + Phosphoenolpyruvate  (cytosol)
   Genes: 1158691.3.1692_20.peg

11. succinate dehyrdogenase (SUCD4), EC 1.3.99.1
   FADH2 + Ubiquinone-8 <-> FAD + Ubiquinol-8  (cytosol)
   Genes: (U35_RS09315 and U35_RS09310) or U35_RS09305

12. fumarate reductase (FRD7), EC 1.3.99.1
   Fumarate + Ubiquinol-8 -> Ubiquinone-8 + Succinate  (cytosol)

13. succinate dehydrogenase (SUCD1), EC 1.3.5.2
   FAD + Succinate <-> FADH2 + Fumarate  (cytosol)
   Genes: U35_RS09305 and U35_RS09315 and U35_RS09310

14. Fumarase (FUM), EC 4.2.1.2
   Fumarate + H2O <-> L-malate  (cytosol)
   Genes: 1158691.3.1752_36.peg

15. (S)-Malate:FAD oxidoreductase, irreversible (MALFADOi)
   FAD + L-malate -> FADH2 + Oxaloacetate  (cytosol)
   Genes: U35_RS16630 or U35_RS15435

16. Malate dehydrogenase (ubiquinone 8 as acceptor) (MDH2), EC 1.1.5.4
   L-malate + Ubiquinone-8 -> Oxaloacetate + Ubiquinol-8  (cytosol)
   Genes: 1158691.3.2258_40.peg

17. Malate dehydrogenase (menaquinone 8 as acceptor) (MDH3), EC 1.1.5.4
   L-malate + Menaquinone 8 -> Menaquinol 8 + Oxaloacetate  (cytosol)
   Genes: 1158691.3.2258_40.peg

18. succinate dehydrogenase (irreversible) (SUCDi), EC 1.3.5.2
   Ubiquinone-8 + Succinate -> Fumarate + Ubiquinol-8  (cytosol)
   Genes: 1158691.3.1048_32.peg or 1158691.3.1049_27.peg or 1158691.3.1050_28.peg

19. succinate dehydrogenase (irreversible) (menaquinone8) (SUCDimq)
   Menaquinone 8 + Succinate -> Fumarate + Menaquinol 8  (cytosol)
   Genes: 1158691.3.1048_32.peg or 1158691.3.1049_27.peg or 1158691.3.1050_28.peg

20. succinyl-CoA synthetase (ADP-forming) (SUCOAS), EC 6.2.1.5
   ATP + CoA + Succinate <-> ADP + phosphate + Succinyl-CoA  (cytosol)
   Genes: 1158691.3.1151_21.peg or 1158691.3.1152_20.peg

21. succinyl-CoA:enzyme N6-(dihydrolipoyl)lysine S-succinyltransferase, irreversible (r0556ci)
   dihydrolipoamide + Succinyl-CoA -> S-Succinyldihydrolipoamide + CoA  (cytosol)
   Genes: 1158691.3.1319_12.peg or 1158691.3.1320_11.peg